Tryptophan metabolism in Homo sapiens
Subsystem of Homo sapiens (draeger-lab/SBTabEditor), a genome-scale metabolic model of Homo sapiens. It holds 45 reactions and 45 genes.

reaction | equation | compartment | EC | gene rule | PMID
ACACT1m: Acetyl CoA C acetyltransferase  mitochondrial | 2 Acetyl-CoA -> Acetoacetyl-CoA + Coenzyme A | mitochondria | 2.3.1.9 | (HADHA and HADHB) or ACAT1 | -
HACD1m: 3-Hydroxybutanoyl-CoA:NAD+ oxidoreductase, mitochondria | Acetoacetyl-CoA + H+ + Nicotinamide adenine dinucleotide - reduced <-> (S)-3-Hydroxybutanoyl-CoA + Nicotinamide adenine dinucleotide | mitochondria | 1.1.1.35 | HADH or HSD17B10 or (HADHA and HADHB) | -
ECOAH1m: 3-Hydroxybutanoyl-CoA hydro-lyase, mitochondria | (S)-3-Hydroxybutanoyl-CoA <-> Crotonoyl-CoA + H2O | mitochondria | 4.2.1.150, 4.2.1.17, 4.2.1.55 | (HADHA and HADHB) or AUH or ECHS1 | -
ALDD20xm: Aldehyde dehydrogenase  indole 3 acetaldehyde  NAD   mitochondrial | H2O + Indole 3 acetaldehyde + Nicotinamide adenine dinucleotide -> 2 H+ + Indole 3 acetate + Nicotinamide adenine dinucleotide - reduced | mitochondria | 1.2.1.3 | ALDH2 or ALDH1B1 or ALDH4A1 or ALDH4A1 | -
GLUTCOADHm: Glutaryl-CoA dehydrogenase (mitochondria) | Flavin adenine dinucleotide oxidized + Glutaryl-CoA mitochondria + H+ -> Crotonoyl-CoA + CO2 + Flavin adenine dinucleotide reduced | mitochondria | 1.3.8.6, 1.3.99.7 | GCDH or GCDH | -
HACD1x: (S)-3-Hydroxybutanoyl-CoA:NAD oxidoreductase | Acetoacetyl-CoA + H+ + Nicotinamide adenine dinucleotide - reduced <-> (S)-3-Hydroxybutanoyl-CoA + Nicotinamide adenine dinucleotide | peroxisome/glyoxysome | 1.1.1.35 | EHHADH or HSD17B4 | -
ECOAH1x: (S)-3-Hydroxybutanoyl-CoA hydro-lyase | (S)-3-Hydroxybutanoyl-CoA <-> Crotonoyl-CoA + H2O | peroxisome/glyoxysome | 4.2.1.150, 4.2.1.17, 4.2.1.55 | ECH1 or EHHADH | -
LTDCL: L-Tryptophan decarboxy-lyase | H+ + L-Tryptophan -> CO2 + Tryptamine cytosol | cytosol | 4.1.1.28 | DDC | -
TRYPTAOX: Tryptamine:oxygen oxidoreductase(deaminating)(flavin-containing) | H2O + O2 + Tryptamine cytosol -> Hydrogen peroxide + Indole 3 acetaldehyde + Ammonium | cytosol | 1.4.3.22, 1.4.3.4, 1.4.3.6 | AOC2 or AOC1 or MAOB or MAOA or AOC2 | -
ALDD20x: Aldehyde dehydrogenase (indole-3-acetaldehyde, NAD) | H2O + Indole 3 acetaldehyde + Nicotinamide adenine dinucleotide -> 2 H+ + Indole 3 acetate + Nicotinamide adenine dinucleotide - reduced | cytosol | 1.2.1.3 | ALDH3A2 or ALDH1A2 or ALDH1A2 or ALDH1A1 or ALDH7A1 or ALDH9A1 or ALDH1A2 | -
TRPHYDRO2: L-Tryptophan,tetrahydrobiopterin:oxygen oxidoreductase (5-hydroxylating) | O2 + Tetrahydrobiopterin + L-Tryptophan -> 5-Hydroxy-L-tryptophan + Tetrahydrobiopterin-4a-carbinolamine | cytosol | - | TPH1 or TPH2 | -
5HLTDL: 5-Hydroxy-L-tryptophan decarboxy-lyase | 5-Hydroxy-L-tryptophan + H+ -> CO2 + Serotonin | cytosol | 4.1.1.28 | DDC | -
5HOXINOXDA: 5-Hydroxytryptamine:oxygen oxidoreductase(deaminating)(flavin-containing) | H2O + O2 + Serotonin -> 5-Hydroxyindoleacetaldehyde + Hydrogen peroxide + Ammonium | cytosol | 1.4.3.4 | MAOA or MAOB | -
5HOXINDACTO2OX: 5-Hydroxyindoleacetaldehyde:oxygen oxidoreductase | 5-Hydroxyindoleacetaldehyde + H2O + O2 -> 5-Hydroxyindoleacetate + Hydrogen peroxide + H+ | cytosol | 1.2.3.1 | AOX1 | -
5HOXINDACTOX: 5-Hydroxyindoleacetaldehyde:NAD+ oxidoreductase | 5-Hydroxyindoleacetaldehyde + H2O + Nicotinamide adenine dinucleotide <-> 5-Hydroxyindoleacetate + 2 H+ + Nicotinamide adenine dinucleotide - reduced | cytosol | 1.2.1.3 | ALDH9A1 or ALDH2 or ALDH3A2 or ALDH1B1 or ALDH7A1 | -
RE1711C: Alcohol Dehydrogenase | 5-hydroxytryptophol + Nicotinamide adenine dinucleotide phosphate <-> 5-Hydroxyindoleacetaldehyde + H+ + Nicotinamide adenine dinucleotide phosphate - reduced | cytosol | - | - | -
SRTNACT: Acetyl-CoA:aralkylamine N-acetyltransferase | Acetyl-CoA + Serotonin -> N-Acetylserotonin + Coenzyme A + H+ | cytosol | 2.3.1.87 | AANAT | -
ACSRTNMT: S-Adenosyl-L-homocysteine:N-acetylserotonin O-methyltransferase | N-Acetylserotonin + S-Adenosyl-L-methionine -> S-Adenosyl-L-homocysteine + H+ + Melatn c | cytosol | 2.1.1.4 | ASMT | -
MELATN23DOX: Melatonin:oxygen 2,3-dioxygenase (indole-decyclizing) | Melatn c + O2 -> Formyl-N-acetyl-5-methoxykynurenamine | cytosol | 1.13.11.52 | IDO1 | -
MELATNOX: Melatonin:NADP oxidoreductase | H+ + Melatn c + Nicotinamide adenine dinucleotide phosphate - reduced + O2 -> 6hoxmelatn c + H2O + Nicotinamide adenine dinucleotide phosphate | cytosol | - | CYP1B1 or CYP2C19 or CYP1A1 or CYP1A2 | -
RE2426C: RE2426 | H2O + Melatn c <-> 6hoxmelatn c + 2 H+ | cytosol | - | - | -
RE2439C: RE2439 | 4 H+ + 3 Melatn c + 4 Superoxide anion -> 3 Formyl-N-acetyl-5-methoxykynurenamine + 2 H2O | cytosol | - | - | -
TRPO2: L Tryptophanoxygen 2 3 oxidoreductase  decyclizing | O2 + L-Tryptophan -> L Formylkynurenine | cytosol | 1.13.11.11, 1.13.11.52 | IDO2 or TDO2 or IDO1 | -
FKYNH: N Formyl L kynurenine amidohydrolase | L Formylkynurenine + H2O -> L Kynurenine + Formate + H+ | cytosol | 3.5.1.9 | AFMID | -
KYN: Kynureninase | L Kynurenine + H2O -> L-Alanine + Anthranilate + H+ | cytosol | 3.7.1.3 | KYNU | -
r0239: N-Formylanthranilate amidohydrolase Tryptophan metabolism EC:3.5.1.9 | H2O + N-Formylanthranilate <-> Anthranilate + Formate + H+ | cytosol | - | AFMID | -
KYN3OX: Kynurenine 3 monooxygenase | L Kynurenine + H+ + Nicotinamide adenine dinucleotide phosphate - reduced + O2 -> H2O + 3 Hydroxy L kynurenine + Nicotinamide adenine dinucleotide phosphate | cytosol | 1.14.13.9 | KMO | -
3HKYNAKGAT: 3-Hydroxy-L-kynurenine:2-oxoglutarate aminotransferase | 2-Oxoglutarate + 3 Hydroxy L kynurenine -> 4-(2-Amino-3-hydroxyphenyl)-2,4-dioxobutanoate + L-Glutamate | cytosol | 2.6.1.7 | KYAT1 or AADAT or AADAT | -
r0647: Spontaneous reaction | 4-(2-Amino-3-hydroxyphenyl)-2,4-dioxobutanoate <-> Xanthurenic acid + H2O | cytosol | - | - | -
RE2349C: Kynurenine-Oxoglutarate Transaminase | 2-Oxoglutarate + 3 Hydroxy L kynurenine <-> Xanthurenic acid + L-Glutamate + H2O | cytosol | - | KYAT1 | -
RE1233C: Kynurenine-Oxoglutarate Transaminase | L Kynurenine + 2-Oxoglutarate <-> L-Glutamate + H2O + 4-Hydroxy-2-quinolinecarboxylic acid | cytosol | - | KYAT1 | -
HKYNH: 3 Hydroxy L kynurenine hydrolase | H2O + 3 Hydroxy L kynurenine -> 3 Hydroxyanthranilate + L-Alanine | cytosol | 3.7.1.3 | KYNU | -
3HAO: 3 hydroxyanthranilate 3 4 dioxygenase | 3 Hydroxyanthranilate + O2 -> 2 Amino 3 carboxymuconate semialdehyde + H+ | cytosol | 1.13.11.6 | HAAO | -
PCLAD: Picolinic acid decarboxylase | 2 Amino 3 carboxymuconate semialdehyde + H+ -> 2-Aminomuconate 6-semialdehyde + CO2 | cytosol | 4.1.1.45 | ACMSD | -
AM6SAD: Aminomuconate-semialdehyde dehydrogenase | 2-Aminomuconate 6-semialdehyde + H2O + Nicotinamide adenine dinucleotide <-> 2-Aminomuconate + 2 H+ + Nicotinamide adenine dinucleotide - reduced | cytosol | 1.2.1.32 | - | -
AMCOXO: 2-aminomuconate reductase | 2-Aminomuconate + H2O + H+ + Nicotinamide adenine dinucleotide phosphate - reduced -> 2 Oxoadipate + Nicotinamide adenine dinucleotide phosphate + Ammonium | cytosol | 1.5.1.- | - | -
2OXOADPTm: 2-oxoadipate shuttle (cytosol/mitochondria) | 2 Oxoadipate [cytosol] + 2-Oxoglutarate [mitochondria] <-> 2 Oxoadipate [mitochondria] + 2-Oxoglutarate [cytosol] | several | - | SLC25A21 | -
KYNAKGAT: L-Kynurenine:2-oxoglutarate aminotransferase | L Kynurenine + 2-Oxoglutarate -> 4-(2-Aminophenyl)-2,4-dioxobutanoate + L-Glutamate | cytosol | 2.6.1.7 | KYAT1 or AADAT or AADAT | -
KYNATESYN: 4-(2-Aminophenyl)-2,4-dioxobutanoate dehydratase | 4-(2-Aminophenyl)-2,4-dioxobutanoate -> H2O + 4-Hydroxy-2-quinolinecarboxylic acid | cytosol | - | - | -
RE0549C: RE0549 | 2-Aminomuconate 6-semialdehyde <-> Picolinic acid; pyridine-2-carboxylic acid + H2O + H+ | cytosol | - | - | -
QUILSYN: Quinolinate Synthase  Eukaryotic | 2 Amino 3 carboxymuconate semialdehyde -> H2O + H+ + Quinolinate | cytosol | - | - | -
LFORKYNHYD: L-Formylkynurenine hydrolase | L Formylkynurenine + H2O -> L-Alanine + H+ + N-Formylanthranilate | cytosol | 3.7.1.3 | KYNU | -
r0541: Glutaryl Coenzyme A: (Acceptor) 2, 3-Oxidoreductase (Decarboxylating) | Glutaryl-CoA mitochondria + H+ + Ubiquinone-10 -> Crotonoyl-CoA + CO2 + Ubiquinol-10 | mitochondria | - | GCDH | -
RE2562C: Catechol O-Methyltransferase | 5-hydroxytryptophol + S-Adenosyl-L-methionine -> 5-methoxytryptophol + S-Adenosyl-L-homocysteine + H+ | cytosol | - | - | -
ACACT1r: Acetyl-CoA C-acetyltransferase | 2 Acetyl-CoA <-> Acetoacetyl-CoA + Coenzyme A | cytosol | 2.3.1.9 | ACAT2 | -